SRR9205841.asm1 (Gibbons-Lab/2021_microbiome_course_data): Valine, leucine, and isoleucine metabolism
Organism: an organism or community that the file does not name
26 reactions and 64 genes.
The model file names no subsystems; reactions are grouped by the subsystem or pathway that their identifiers have in BiGG, VMH, KEGG or MetaCyc, so a group may be only a fragment of its pathway.

- (S)-3-Hydroxyisobutyryl-CoA + H2O -> 3-Hydroxy-2-methylpropanoate + CoA + H+ in the cytosol. 3-hydroxyisobutyryl-CoA hydrolase (EC 3.1.2.4), no gene assigned.
- 3-Hydroxy-2-methylpropanoate + NAD+ -> H+ + (S)-Methylmalonate semialdehyde + NADH in the cytosol. 3-hydroxyisobutyrate dehydrogenase (EC 1.1.1.35), encoded by k141_194_65.
- L-Alanine + (S)-Methylmalonate semialdehyde <-> L-3-Amino-isobutanoate + Pyruvate in the cytosol. L 3 aminoisobutyrate transaminase, encoded by k141_226_100.
- 2-Oxobutanoate + H+ + Pyruvate -> (S)-2-Aceto-2-hydroxybutanoate + CO2 in the cytosol. 2-aceto-2-hydroxybutanoate synthase (EC 2.2.1.6), encoded by k141_140_4 or k141_354_29 or k141_554_122 or k141_57_4 or k141_84_58 or k141_84_59 or k141_90_40 or (k141_140_4 and k141_84_59) or (k141_202_28 and k141_202_29) or (k141_202_28 and k141_95_26) or (k141_450_164 and k141_498_13) or (k141_450_164 and k141_554_122) or (k141_450_164 and k141_90_40) or (k141_498_13 and k141_84_59) or (k141_554_122 and k141_84_59) or (k141_57_4 and k141_57_5) or (k141_57_4 and k141_84_59) or (k141_84_58 and k141_84_59) or (k141_84_59 and k141_90_40) or (k141_95_25 and k141_95_26).
- (S)-2-Aceto-2-hydroxybutanoate + H+ + NADPH <-> (R)-2,3-Dihydroxy-3-methylpentanoate + NADP+ in the cytosol. Ketol-acid reductoisomerase (2-Acetolactate) (EC 1.1.1.86), encoded by k141_504_136 or k141_57_11.
- (R)-2,3-Dihydroxy-3-methylpentanoate -> (S)-3-Methyl-2-oxopentanoate + H2O in the cytosol. Dihydroxy-acid dehydratase (2,3-dihydroxy-3-methylpentanoate) (EC 4.2.1.9), encoded by k141_113_57 or k141_140_7 or k141_504_140 or k141_57_7.
- 2-Oxoglutarate + L-Isoleucine <-> (S)-3-Methyl-2-oxopentanoate + L-Glutamate in the cytosol. Isoleucine transaminase (EC 2.6.1.42), encoded by k141_140_6 or k141_225_57 or k141_57_6.
- 2-Oxoglutarate + L-Leucine <-> 4-Methyl-2-oxopentanoate + L-Glutamate in the cytosol. Leucine transaminase (EC 2.6.1.42, 2.6.1.6, 2.6.1.67), encoded by k141_140_6 or k141_225_57 or k141_363_23 or k141_57_6.
- 4-Methyl-2-oxopentanoate + L-Glutamate -> 2-Oxoglutarate + L-Leucine in the cytosol. Leucine transaminase (irreversible) (EC 2.6.1.42, 2.6.1.6, 2.6.1.67), encoded by k141_140_6 or k141_400_14 or k141_57_6.
- 2-Oxoglutarate + L-Valine <-> 3-Methyl-2-oxobutanoate + L-Glutamate in the cytosol. Valine transaminase (EC 2.6.1.42, 2.6.1.6), encoded by k141_140_6 or k141_225_57 or k141_363_23 or k141_549_43 or k141_57_6.
- 3-Methyl-2-oxobutanoate + Acetyl-CoA + H2O -> 3-Carboxy-3-hydroxy-4-methylpentanoate + CoA + H+ in the cytosol. 2-isopropylmalate synthase (EC 2.3.3.13), encoded by k141_211_2 or k141_211_5 or k141_486_41 or k141_84_56 or k141_90_38.
- 2-Isopropylmaleate + H2O <-> 3-Carboxy-3-hydroxy-4-methylpentanoate in the cytosol. 2-isopropylmalate hydratase (EC 4.2.1.33), encoded by k141_84_54 or k141_90_35 or k141_90_36 or (k141_211_3 and k141_211_4) or (k141_211_3 and k141_84_53) or (k141_211_3 and k141_90_35) or (k141_211_4 and k141_84_53) or (k141_84_53 and k141_84_54) or (k141_84_53 and k141_90_36) or (k141_84_54 and k141_90_35) or (k141_90_35 and k141_90_36).
- 3-Methyl-2-oxobutanoate + L-Alanine <-> Pyruvate + L-Valine in the cytosol. Valine-pyruvate aminotransferase (EC 2.6.1.66), encoded by k141_140_34 or k141_31_24 or k141_397_23 or k141_443_363.
- H+ + 2 Pyruvate -> (S)-2-Acetolactate + CO2 in the cytosol. Acetolactate synthase (EC 2.2.1.6), encoded by k141_140_8 or k141_354_29 or k141_498_13 or k141_554_122 or k141_57_4 or k141_84_58 or k141_84_59 or k141_90_40 or (k141_140_4 and k141_140_5) or (k141_140_4 and k141_84_59) or (k141_202_28 and k141_202_29) or (k141_202_28 and k141_95_26) or (k141_450_164 and k141_498_13) or (k141_450_164 and k141_554_122) or (k141_450_164 and k141_90_40) or (k141_498_13 and k141_84_59) or (k141_554_122 and k141_84_59) or (k141_57_4 and k141_57_5) or (k141_84_58 and k141_84_59) or (k141_84_59 and k141_90_40) or (k141_95_25 and k141_95_26).
- (R)-2,3-Dihydroxy-3-methylbutanoate + NADP+ <-> (S)-2-Acetolactate + H+ + NADPH in the cytosol. Ketol-acid reductoisomerase (2,3-dihydroxy-3-methylbutanoate) (EC 1.1.1.383, 1.1.1.86), encoded by k141_504_136 or k141_57_11.
- 2 Isobutyryl-CoA + O2 -> 2 2-Methylprop-2-enoyl-CoA + 2 H2O in the cytosol. Acyl CoA dehydrogenase  isobutyryl CoA (EC 1.3.99.2), no gene assigned.
- (R)-2,3-Dihydroxy-3-methylbutanoate -> 3-Methyl-2-oxobutanoate + H2O in the cytosol. Dihydroxy-acid dehydratase (2,3-dihydroxy-3-methylbutanoate) (EC 4.2.1.9), encoded by k141_113_57 or k141_140_7 or k141_504_140 or k141_57_7.
- 2 methylbutyraldehyde + NADH <-> H+ + Isobutanol + NAD+ in the cytosol. IBHH, encoded by k141_31_5 or k141_51_43.
- 3-Carboxy-2-hydroxy-4-methylpentanoate + NAD+ -> 3-Carboxy-4-methyl-2-oxopentanoate + H+ + NADH in the cytosol. 3-isopropylmalate dehydrogenase (EC 1.1.1.85), encoded by k141_220_4 or k141_453_342 or k141_504_132 or k141_84_55 or k141_90_37.
- 3-Carboxy-4-methyl-2-oxopentanoate + H+ -> 4-Methyl-2-oxopentanoate + CO2 in the cytosol. 2-Oxo-4-methyl-3-carboxypentanoate decarboxylation (EC 1.1.1.85), encoded by k141_504_132 or k141_84_55 or k141_90_37 (can also be spontaneous).
- 3-Carboxy-2-hydroxy-4-methylpentanoate <-> 2-Isopropylmaleate + H2O in the cytosol. 3-isopropylmalate dehydratase (EC 4.2.1.33), encoded by k141_84_54 or (k141_211_3 and k141_211_4) or (k141_211_3 and k141_84_53) or (k141_211_3 and k141_90_35) or (k141_211_4 and k141_84_53) or (k141_84_53 and k141_84_54) or (k141_84_53 and k141_90_36) or (k141_84_54 and k141_90_35) or (k141_90_35 and k141_90_36).
- 3-Methylbutanoic acid + ATP + CoA -> AMP + Isovaleryl-CoA + Diphosphate in the cytosol. Isovaleryl CoA synthetase, encoded by k141_13_439.
- FAD + 2-methylbutanoyl-CoA -> Trans-2-Methylbut-2-enoyl-CoA + FADH2 + 4 H+ in the cytosol. MB2CFO, encoded by k141_498_24.
- 2-Methyl-3-oxopropanoate + CoA + NAD+ -> CO2 + NADH + Propanoyl-CoA in the cytosol. Methylmalonate semialdehyde dehydrogenase (EC 1.2.1.27), encoded by k141_446_2 or k141_91_407.
- L-Threonine -> 2-Oxobutanoate + Ammonium in the cytosol. L-threonine deaminase (EC 4.3.1.19), encoded by k141_113_174 or k141_140_8 or k141_194_62 or k141_213_27 or k141_453_332 or k141_517_40 or k141_532_257 or k141_57_8 or k141_84_59 or k141_90_40 or k141_91_209.
- 2-Oxobutanoate + Hydroxy ethyl Thiamin diphosphate -> (S)-2-Aceto-2-hydroxybutanoate + Thiamine diphosphate in the cytosol. Isoleucine biosynthesi step i, encoded by (k141_140_4 and k141_140_5) or (k141_202_28 and k141_202_29) or (k141_84_58 and k141_84_59).

Genes: k141_226_100, k141_140_4, k141_354_29, k141_554_122, k141_57_4, k141_84_58, k141_84_59, k141_90_40, k141_202_28, k141_202_29, k141_95_26, k141_450_164, k141_498_13, k141_57_5, k141_95_25, k141_140_8, k141_140_5, k141_113_57, k141_140_7, k141_504_140, k141_57_7, k141_194_65, k141_31_5, k141_51_43, k141_140_6, k141_225_57, k141_57_6, k141_220_4, k141_453_342, k141_504_132, k141_84_55, k141_90_37, k141_84_54, k141_211_3, k141_211_4, k141_84_53, k141_90_35, k141_90_36, k141_211_2, k141_211_5, k141_486_41, k141_84_56, k141_90_38, k141_13_439, k141_504_136, k141_57_11, k141_363_23, k141_400_14, k141_498_24, k141_446_2, k141_91_407, k141_113_174, k141_194_62, k141_213_27, k141_453_332, k141_517_40, k141_532_257, k141_57_8, k141_91_209, k141_549_43, k141_140_34, k141_31_24, k141_397_23, k141_443_363